Lactobacillus pontis DSM 8475 (Tjmoutinho/Lactobacillus): Naphthalene degradation
Organism: Limosilactobacillus pontis DSM 8475
7 reactions and 8 genes.
The model file names no subsystems; reactions are grouped by the subsystem or pathway that their identifiers have in BiGG, VMH, KEGG or MetaCyc, so a group may be only a fragment of its pathway.

1. rxn04723 (rxn04723_c), EC 1.2.1.-
   H2O + NAD + 3-Methylsalicylaldehyde <-> NADH + 2 H+ + 3-Methylsalicylate  (cytosol)
   Genes: 1423794_._3_._peg_._770

2. (2-naphthyl)methanol:NAD+ oxidoreductase (rxn04736_c), EC 1.1.1.1
   NAD + (2-Naphthyl)methanol <-> NADH + H+ + 2-Naphthaldehyde  (cytosol)
   Genes: 1423794_._3_._peg_._1097 or 1423794_._3_._peg_._304 or 1423794_._3_._peg_._311 or 1423794_._3_._peg_._45 or 1423794_._3_._peg_._46 or 1423794_._3_._peg_._538 or 1423794_._3_._peg_._589

3. rxn04737 (rxn04737_c), EC 1.2.1.-
   H2O + NAD + 2-Naphthaldehyde <-> NADH + 2 H+ + 2-Naphthoic acid  (cytosol)
   Genes: 1423794_._3_._peg_._770

4. salicylaldehyde:NAD+ oxidoreductase (rxn02107_c), EC 1.2.1.-, 1.2.1.65
   H2O + NAD + Salicylaldehyde <-> NADH + 2 H+ + SALC  (cytosol)
   Genes: 1423794_._3_._peg_._770

5. 1-hydroxymethylnaphthalene:NAD+ oxidoreductase (rxn04726_c), EC 1.1.1.1
   NAD + 1-Naphthalenemethanol <-> NADH + H+ + 1-Naphthaldehyde  (cytosol)
   Genes: 1423794_._3_._peg_._1097 or 1423794_._3_._peg_._304 or 1423794_._3_._peg_._311 or 1423794_._3_._peg_._45 or 1423794_._3_._peg_._46 or 1423794_._3_._peg_._538 or 1423794_._3_._peg_._589

6. rxn04727 (rxn04727_c), EC 1.2.1.-
   H2O + NAD + 1-Naphthaldehyde <-> NADH + 2 H+ + 1-Naphthoic acid  (cytosol)
   Genes: 1423794_._3_._peg_._770

7. rxn04744 (rxn04744_c), EC 1.2.1.-
   H2O + NAD + 4-Hydroxymethylsalicylaldehyde <-> NADH + 2 H+ + 4-Hydroxymethylsalicylate  (cytosol)
   Genes: 1423794_._3_._peg_._770